A KEGG organism pathway
Organism: Kosmotoga pacifica (Prokaryotes > Bacteria > Thermotogota > Kosmotoga)
Genes are placed on KEGG's reference pathway by orthology. The organism may not use every step.

Reactions
  Hydrogen sulfide => L-Cysteine. O-Acetyl-L-serine + Hydrogen sulfide <=> L-Cysteine + Acetate (R00897, EC 2.5.1.47). Catalysed by cysteine synthase: IX53_01415, IX53_04215.

The pathway described above: Sulfur cycle - Kosmotoga pacifica
KEGG pathway kpf01320
Class: Pathway map

Sulfur is one of the six most common chemical elements CHNOPS that constitute living organisms. This map shows a biogeochemical cycle of sulfur compounds and how different microorganisms are responsible for chemical transformations under different environments including atmospheric, hydrospheric and lithospheric environments. Details of chemical reactions and responsible enzymes are shown in map00920 for Sulfur metabolism. Here chemical transformations are represented by KEGG modules, including sulfur reduction from elemental sulfur to hydrogen sulfide by sulfur-reducing bacteria and archaea, sulfide oxidation from hydrogen sulfide to elemental sulfur by sulfur-oxidizing phototrophs, sulfur oxidataion from thiosulfate to sulfate by sulfur-oxidizing chemotrophs, dissimilatory sulfate reduction by sulfate-reducing bacteria and archaea, and assimilatory sulfate reduction by both prokaryotes and eukaryotes excluding animals.

Modules complete in this genome
  Cysteine biosynthesis, serine => cysteine (M00021)
